Nucleotides and nucleic acids in an organism or community that the file does not name
Subsystem of SRR9220282.asm1 (Gibbons-Lab/2021_microbiome_course_data), a genome-scale metabolic model of an organism or community that the file does not name. It holds 3 reactions and 2 genes.
The model file names no subsystems; reactions are grouped by the subsystem or pathway that their identifiers have in BiGG, VMH, KEGG or MetaCyc, so a group may be only a fragment of its pathway.

1. Phosphoribosylformylglycinamidine synthase (PRFGS_1), EC 6.3.5.3
   ATP + N2-Formyl-N1-(5-phospho-D-ribosyl)glycinamide + L-Glutamine + H2O → ADP + 2-(Formamido)-N1-(5-phospho-D-ribosyl)acetamidine + L-Glutamate + 2 H+ + Phosphate  (cytosol)
   Genes: k141_70_26

2. Phosphoribosylaminoimidazole synthetase (PRAIS_1), EC 6.3.3.1
   ATP + 2-(Formamido)-N1-(5-phospho-D-ribosyl)acetamidine → ADP + 5-amino-1-(5-phospho-D-ribosyl)imidazole + H+ + Phosphate  (cytosol)
   Genes: k141_11_19

3. Uricase (URIC), EC 1.7.3.3
   2 H2O + O2 + Urate → Allantoin + CO2 + Hydrogen peroxide  (cytosol)